One subsystem of BiGGr 2605619_6, a genome-scale metabolic model of Escherichia coli O16:H48 (genome 2605619.6): 268 reactions and 9 genes (part 1 of 2).
The model file names no subsystems; reactions are grouped by the subsystem or pathway that their identifiers have in BiGG, VMH, KEGG or MetaCyc, so a group may be only a fragment of its pathway.

reaction | equation | compartment | EC | gene rule | PMID
meso-2,6-Diaminoheptanedioate transport via diffusion (extracellular to periplasm) | meso-2,6-diaminopimelic acid dizwitterion [extracellular space] ⇌ meso-2,6-diaminopimelic acid dizwitterion [periplasm] | several | - | KBFNKLDD_03446 or KBFNKLDD_02793 or KBFNKLDD_02342 or KBFNKLDD_01493 | -
3-hydroxycinnamic acid transport via diffusion (extracellular to periplasm) | trans-3-coumarate [extracellular space] ⇌ trans-3-coumarate [periplasm] | several | - | KBFNKLDD_03446 or KBFNKLDD_02793 or KBFNKLDD_02342 or KBFNKLDD_01493 | -
3-(3-hydroxyphenyl)propionate transport via diffusion (extracellular to periplasm) | 3-(3-hydroxyphenyl)propanoate [extracellular space] ⇌ 3-(3-hydroxyphenyl)propanoate [periplasm] | several | - | KBFNKLDD_02793 or KBFNKLDD_02342 or KBFNKLDD_01493 or KBFNKLDD_03446 | -
Acetate transport via diffusion (extracellular to periplasm) | acetate [extracellular space] ⇌ acetate [periplasm] | several | - | KBFNKLDD_03446 or KBFNKLDD_02793 or KBFNKLDD_02342 or KBFNKLDD_01493 | -
acetaldehyde transport via diffusion (extracellular to periplasm) | acetaldehyde [extracellular space] ⇌ acetaldehyde [periplasm] | several | - | KBFNKLDD_03446 or KBFNKLDD_02793 or KBFNKLDD_02342 or KBFNKLDD_01493 | -
N-acetyl-D-mannosamine transport via diffusion (extracellular to periplasm) | N-acetyl-D-mannosamine [extracellular space] ⇌ N-acetyl-D-mannosamine [periplasm] | several | - | KBFNKLDD_01493 or KBFNKLDD_03446 or KBFNKLDD_02793 or KBFNKLDD_02342 | -
L-glutamate transport via diffusion (extracellular to periplasm) | L-glutamate(1-) [extracellular space] ⇌ L-glutamate(1-) [periplasm] | several | - | KBFNKLDD_03446 or KBFNKLDD_02793 or KBFNKLDD_02342 or KBFNKLDD_01493 | -
Glycine transport via diffusion (extracellular to periplasm) | glycine [extracellular space] ⇌ glycine [periplasm] | several | - | KBFNKLDD_03446 or KBFNKLDD_02793 or KBFNKLDD_02342 or KBFNKLDD_01493 | -
Glyceraldehyde transport via diffusion (extracellular to periplasm) | D-glyceraldehyde [extracellular space] ⇌ D-glyceraldehyde [periplasm] | several | - | KBFNKLDD_03446 or KBFNKLDD_02793 or KBFNKLDD_02342 or KBFNKLDD_01493 | -
Glycine betaine transport via diffusion (extracellular to periplasm) | glycine betaine [extracellular space] ⇌ glycine betaine [periplasm] | several | - | KBFNKLDD_03446 or KBFNKLDD_02793 or KBFNKLDD_02342 or KBFNKLDD_01493 | -
glycerol transport via diffusion (extracellular to periplasm) | glycerol [extracellular space] ⇌ glycerol [periplasm] | several | - | KBFNKLDD_03446 or KBFNKLDD_02793 or KBFNKLDD_02342 or KBFNKLDD_01493 | -
Glycerol-3-phosphate transport via diffusion (extracellular to periplasm) | sn-glycerol 3-phosphate(2-) [extracellular space] ⇌ sn-glycerol 3-phosphate(2-) [periplasm] | several | - | KBFNKLDD_03446 or KBFNKLDD_02793 or KBFNKLDD_02342 or KBFNKLDD_01493 | -
glycolate transport via diffusion (extracellular to periplasm) | glycolate [extracellular space] ⇌ glycolate [periplasm] | several | - | KBFNKLDD_03446 or KBFNKLDD_02793 or KBFNKLDD_02342 or KBFNKLDD_01493 | -
GTP transport via diffusion (extracellular to periplasm) | GTP(4-) [extracellular space] ⇌ GTP(4-) [periplasm] | several | - | KBFNKLDD_02342 or KBFNKLDD_01493 or KBFNKLDD_03446 or KBFNKLDD_02793 | -
proton transport via diffusion (extracellular to periplasm) | hydron [extracellular space] ⇌ hydron [periplasm] | several | - | KBFNKLDD_03446 or KBFNKLDD_02793 or KBFNKLDD_02342 or KBFNKLDD_01493 | -
hydrogen transport via diffusion (extracellular to periplasm) | dihydrogen [extracellular space] ⇌ dihydrogen [periplasm] | several | - | KBFNKLDD_03446 or KBFNKLDD_02793 or KBFNKLDD_02342 or KBFNKLDD_01493 | -
H2O transport via diffusion (extracellular to periplasm) | H2O [extracellular space] ⇌ H2O [periplasm] | several | - | KBFNKLDD_04301 or KBFNKLDD_02399 or KBFNKLDD_02765 or KBFNKLDD_01493 or KBFNKLDD_03446 or KBFNKLDD_02342 or KBFNKLDD_02793 | -
1,5-Diaminopentane transport via diffusion (extracellular to periplasm) | cadaverine(2+) [extracellular space] ⇌ cadaverine(2+) [periplasm] | several | - | KBFNKLDD_03446 or KBFNKLDD_02793 or KBFNKLDD_02342 or KBFNKLDD_01493 | -
(S)-Propane-1,2-diol transport via diffusion (extracellular to periplasm) | (S)-propane-1,2-diol [extracellular space] ⇌ (S)-propane-1,2-diol [periplasm] | several | - | KBFNKLDD_03446 or KBFNKLDD_02793 or KBFNKLDD_02342 or KBFNKLDD_01493 | -
2-dehydro-3-deoxy-D-gluconate transport via diffusion (extracellular to periplasm) | 2-dehydro-3-deoxy-D-gluconate [extracellular space] ⇌ 2-dehydro-3-deoxy-D-gluconate [periplasm] | several | - | KBFNKLDD_03446 or KBFNKLDD_02793 or KBFNKLDD_02342 or KBFNKLDD_01493 | -
D-galacturonate transport via diffusion (extracellular to periplasm) | aldehydo-D-galacturonate [extracellular space] ⇌ aldehydo-D-galacturonate [periplasm] | several | - | KBFNKLDD_03446 or KBFNKLDD_02793 or KBFNKLDD_02342 or KBFNKLDD_01493 | -
D-galactose transport via diffusion (extracellular to periplasm) | alpha-D-galactose [extracellular space] ⇌ alpha-D-galactose [periplasm] | several | - | KBFNKLDD_03446 or KBFNKLDD_02793 or KBFNKLDD_02342 or KBFNKLDD_01493 | -
D-galactarte transport via diffusion (extracellular to periplasm) | galactarate(2-) [extracellular space] ⇌ galactarate(2-) [periplasm] | several | - | KBFNKLDD_03446 or KBFNKLDD_02793 or KBFNKLDD_02342 or KBFNKLDD_01493 | -
D-galactonate transport via diffusion (extracellular to periplasm) | D-galactonate [extracellular space] ⇌ D-galactonate [periplasm] | several | - | KBFNKLDD_03446 or KBFNKLDD_02793 or KBFNKLDD_02342 or KBFNKLDD_01493 | -
Galactitol transport via diffusion (extracellular to periplasm) | galactitol [extracellular space] ⇌ galactitol [periplasm] | several | - | KBFNKLDD_03446 or KBFNKLDD_02793 or KBFNKLDD_02342 or KBFNKLDD_01493 | -
D-glucosamine transport via diffusion (extracellular to periplasm) | 2-ammonio-2-deoxy-D-glucopyranose [extracellular space] ⇌ 2-ammonio-2-deoxy-D-glucopyranose [periplasm] | several | - | KBFNKLDD_03446 or KBFNKLDD_02793 or KBFNKLDD_02342 or KBFNKLDD_01493 | -
gamma-butyrobetaine transport via diffusion (extracellular to periplasm) | 4-(trimethylammonio)butanoate [extracellular space] ⇌ 4-(trimethylammonio)butanoate [periplasm] | several | - | KBFNKLDD_03446 or KBFNKLDD_02793 or KBFNKLDD_02342 or KBFNKLDD_01493 | -
Indole transport via diffusion (extracellular to periplasm) | 3H-indole [extracellular space] ⇌ 3H-indole [periplasm] | several | - | KBFNKLDD_03446 or KBFNKLDD_02793 or KBFNKLDD_02342 or KBFNKLDD_01493 | -
L-lactate transport via diffusion (extracellular to periplasm) | (S)-lactate [extracellular space] ⇌ (S)-lactate [periplasm] | several | - | KBFNKLDD_02793 or KBFNKLDD_02342 or KBFNKLDD_01493 or KBFNKLDD_03446 | -
L-histidine transport via diffusion (extracellular to periplasm) | L-histidine zwitterion [extracellular space] ⇌ L-histidine zwitterion [periplasm] | several | - | KBFNKLDD_03446 or KBFNKLDD_02793 or KBFNKLDD_02342 or KBFNKLDD_01493 | -
Hexanoate transport via diffusion (extracellular to periplasm) | hexanoate [extracellular space] ⇌ hexanoate [periplasm] | several | - | KBFNKLDD_03446 or KBFNKLDD_02793 or KBFNKLDD_02342 or KBFNKLDD_01493 | -
Hypoxanthine transport via diffusion (extracellular to periplasm) | hypoxanthine [extracellular space] ⇌ hypoxanthine [periplasm] | several | - | KBFNKLDD_01493 or KBFNKLDD_03446 or KBFNKLDD_02793 or KBFNKLDD_02342 | -
L-idonate transport via diffusion (extracellular to periplasm) | L-idonate [extracellular space] ⇌ L-idonate [periplasm] | several | - | KBFNKLDD_03446 or KBFNKLDD_02793 or KBFNKLDD_02342 or KBFNKLDD_01493 | -
L-isoleucine transport via diffusion (extracellular to periplasm) | L-isoleucine zwitterion [extracellular space] ⇌ L-isoleucine zwitterion [periplasm] | several | - | KBFNKLDD_03446 or KBFNKLDD_02793 or KBFNKLDD_02342 or KBFNKLDD_01493 | -
inositol transport via diffusion (extracellular to periplasm) | myo-inositol [extracellular space] ⇌ myo-inositol [periplasm] | several | - | KBFNKLDD_03446 or KBFNKLDD_02793 or KBFNKLDD_02342 or KBFNKLDD_01493 | -
potassium transport via diffusion (extracellular to periplasm) | potassium(1+) [extracellular space] ⇌ potassium(1+) [periplasm] | several | - | KBFNKLDD_03446 or KBFNKLDD_02793 or KBFNKLDD_02342 or KBFNKLDD_01493 | -
D-glucarate transport via diffusion (extracellular to periplasm) | D-glucarate(2-) [extracellular space] ⇌ D-glucarate(2-) [periplasm] | several | - | KBFNKLDD_03446 or KBFNKLDD_02793 or KBFNKLDD_02342 or KBFNKLDD_01493 | -
D-gluconate transport via diffusion (extracellular to periplasm) | D-gluconate [extracellular space] ⇌ D-gluconate [periplasm] | several | - | KBFNKLDD_03446 or KBFNKLDD_02793 or KBFNKLDD_02342 or KBFNKLDD_01493 | -
D-glucuronat transport via diffusion (extracellular to periplasm) | D-glucopyranuronate [extracellular space] ⇌ D-glucopyranuronate [periplasm] | several | - | KBFNKLDD_03446 or KBFNKLDD_02793 or KBFNKLDD_02342 or KBFNKLDD_01493 | -
L-glutamine transport via diffusion (extracellular to periplasm) | L-glutamine [extracellular space] ⇌ L-glutamine [periplasm] | several | - | KBFNKLDD_02793 or KBFNKLDD_02342 or KBFNKLDD_01493 or KBFNKLDD_03446 | -
oxygen transport via diffusion (extracellular to periplasm) | dioxygen [extracellular space] ⇌ dioxygen [periplasm] | several | - | KBFNKLDD_03446 or KBFNKLDD_02793 or KBFNKLDD_02342 or KBFNKLDD_01493 | -
Octanoate transport via diffusion (extracellular to periplasm) | octanoate [extracellular space] ⇌ octanoate [periplasm] | several | - | KBFNKLDD_03446 or KBFNKLDD_02793 or KBFNKLDD_02342 or KBFNKLDD_01493 | -
D-lactate transport via diffusion (extracellular to periplasm) | (R)-lactate [extracellular space] ⇌ (R)-lactate [periplasm] | several | - | KBFNKLDD_03446 or KBFNKLDD_02793 or KBFNKLDD_02342 or KBFNKLDD_01493 | -
ornithine transport via diffusion (extracellular to periplasm) | L-ornithinium(1+) [extracellular space] ⇌ L-ornithinium(1+) [periplasm] | several | - | KBFNKLDD_03446 or KBFNKLDD_02793 or KBFNKLDD_02342 or KBFNKLDD_01493 | -
fructoselysine transporter via diffusion (extracellular) | fructosyllysine(1+) [extracellular space] ⇌ fructosyllysine(1+) [periplasm] | several | - | KBFNKLDD_03446 or KBFNKLDD_02793 or KBFNKLDD_02342 or KBFNKLDD_01493 | -
glucose transport via diffusion (extracellular to periplasm) | D-glucopyranose [extracellular space] → D-glucopyranose [periplasm] | several | - | KBFNKLDD_04136 | -
L-aspartate transport via diffusion (extracellular to periplasm) | L-aspartate(1-) [extracellular space] ⇌ L-aspartate(1-) [periplasm] | several | - | KBFNKLDD_03446 or KBFNKLDD_02793 or KBFNKLDD_02342 or KBFNKLDD_01493 | -
L-phenylalanine transport via diffusion (extracellular to periplasm) | L-phenylalanine zwitterion [extracellular space] ⇌ L-phenylalanine zwitterion [periplasm] | several | - | KBFNKLDD_03446 or KBFNKLDD_02793 or KBFNKLDD_02342 or KBFNKLDD_01493 | -
phosphate transport via diffusion (extracellular to periplasm) | phosphate [extracellular space] ⇌ phosphate [periplasm] | several | - | KBFNKLDD_03446 or KBFNKLDD_02793 or KBFNKLDD_02342 or KBFNKLDD_01493 | -
L-rhamnose transport via diffusion (extracellular to periplasm) | L-rhamnopyranose [extracellular space] ⇌ L-rhamnopyranose [periplasm] | several | - | KBFNKLDD_03446 or KBFNKLDD_01493 or KBFNKLDD_02793 or KBFNKLDD_02342 | -
Lactose transport via diffusion (extracellular to periplasm) | lactose [extracellular space] ⇌ lactose [periplasm] | several | - | KBFNKLDD_03446 or KBFNKLDD_02793 or KBFNKLDD_02342 or KBFNKLDD_01493 | -
L-leucine transport via diffusion (extracellular to periplasm) | L-leucine zwitterion [extracellular space] ⇌ L-leucine zwitterion [periplasm] | several | - | KBFNKLDD_03446 or KBFNKLDD_02793 or KBFNKLDD_02342 or KBFNKLDD_01493 | -
L-lysine transport via diffusion (extracellular to periplasm) | L-lysinium(1+) [extracellular space] ⇌ L-lysinium(1+) [periplasm] | several | - | KBFNKLDD_03446 or KBFNKLDD_02793 or KBFNKLDD_02342 or KBFNKLDD_01493 | -
L-Lyxose transport via diffusion (extracellular to periplasm) | L-lyxopyranose [extracellular space] ⇌ L-lyxopyranose [periplasm] | several | - | KBFNKLDD_03446 or KBFNKLDD_02793 or KBFNKLDD_02342 or KBFNKLDD_01493 | -
D-mannose transport via diffusion (extracellular to periplasm) | D-mannopyranose [extracellular space] ⇌ D-mannopyranose [periplasm] | several | - | KBFNKLDD_03446 or KBFNKLDD_02793 or KBFNKLDD_02342 or KBFNKLDD_01493 | -
Mannose 6-phosphate transport via diffusion (extracellular to periplasm) | alpha-D-mannose 6-phosphate(2-) [extracellular space] ⇌ alpha-D-mannose 6-phosphate(2-) [periplasm] | several | - | KBFNKLDD_01493 or KBFNKLDD_03446 or KBFNKLDD_02793 or KBFNKLDD_02342 | -
melibiose transport via diffusion (extracellular to periplasm) | melibiose [extracellular space] ⇌ melibiose [periplasm] | several | - | KBFNKLDD_03446 or KBFNKLDD_02793 or KBFNKLDD_02342 or KBFNKLDD_01493 | -
Dimethyl sulfoxide transport via diffusion (extracellular to periplasm) | dimethyl sulfoxide [extracellular space] ⇌ dimethyl sulfoxide [periplasm] | several | - | KBFNKLDD_03446 or KBFNKLDD_02793 or KBFNKLDD_02342 or KBFNKLDD_01493 | -
D-fructose transport via diffusion (extracellular to periplasm) | beta-D-fructofuranose [extracellular space] ⇌ beta-D-fructofuranose [periplasm] | several | - | KBFNKLDD_03446 or KBFNKLDD_02793 or KBFNKLDD_02342 or KBFNKLDD_01493 | -
L-fucose transport via diffusion (extracellular to periplasm) | alpha-L-fucose [extracellular space] ⇌ alpha-L-fucose [periplasm] | several | - | KBFNKLDD_03446 or KBFNKLDD_02793 or KBFNKLDD_02342 or KBFNKLDD_01493 | -
Fumarate transport via diffusion (extracellular to periplasm) | fumarate(2-) [extracellular space] ⇌ fumarate(2-) [periplasm] | several | - | KBFNKLDD_03446 or KBFNKLDD_02793 or KBFNKLDD_02342 or KBFNKLDD_01493 | -
iron (II) transport via diffusion (extracellular to periplasm) | iron(2+) [extracellular space] ⇌ iron(2+) [periplasm] | several | - | KBFNKLDD_02342 or KBFNKLDD_01493 or KBFNKLDD_03446 or KBFNKLDD_02793 | -
NMN transport via diffusion (extracellular to periplasm) | NMN(-) [extracellular space] ⇌ NMN(-) [periplasm] | several | - | KBFNKLDD_03446 or KBFNKLDD_02793 or KBFNKLDD_02342 or KBFNKLDD_01493 | -
nitrite transport via diffusion (extracellular to periplasm) | nitrite [extracellular space] ⇌ nitrite [periplasm] | several | - | KBFNKLDD_03446 or KBFNKLDD_02793 or KBFNKLDD_02342 or KBFNKLDD_01493 | -
23cAMP transport via diffusion (extracellular to periplasm) | 2',3'-cyclic AMP(1-) [extracellular space] ⇌ 2',3'-cyclic AMP(1-) [periplasm] | several | - | KBFNKLDD_03446 or KBFNKLDD_02793 or KBFNKLDD_02342 or KBFNKLDD_01493 | -
23cCMP transport via diffusion (extracellular to periplasm) | 2',3'-cyclic CMP(1-) [extracellular space] ⇌ 2',3'-cyclic CMP(1-) [periplasm] | several | - | KBFNKLDD_03446 or KBFNKLDD_02793 or KBFNKLDD_02342 or KBFNKLDD_01493 | -
23cUMP transport via diffusion (extracellular to periplasm) | 2',3'-cyclic UMP(1-) [extracellular space] ⇌ 2',3'-cyclic UMP(1-) [periplasm] | several | - | KBFNKLDD_03446 or KBFNKLDD_02793 or KBFNKLDD_02342 or KBFNKLDD_01493 | -
23cGMP transport via diffusion (extracellular to periplasm) | 2',3'-cyclic GMP(1-) [extracellular space] ⇌ 2',3'-cyclic GMP(1-) [periplasm] | several | - | KBFNKLDD_03446 or KBFNKLDD_02793 or KBFNKLDD_02342 or KBFNKLDD_01493 | -
3AMP transport via diffusion (extracellular to periplasm) | 3'-AMP(2-) [extracellular space] ⇌ 3'-AMP(2-) [periplasm] | several | - | KBFNKLDD_03446 or KBFNKLDD_02793 or KBFNKLDD_02342 or KBFNKLDD_01493 | -
3CMP transport via diffusion (extracellular to periplasm) | 3'-CMP(2-) [extracellular space] ⇌ 3'-CMP(2-) [periplasm] | several | - | KBFNKLDD_03446 or KBFNKLDD_02793 or KBFNKLDD_02342 or KBFNKLDD_01493 | -
GDP transport via diffusion (extracellular to periplasm) | GDP(3-) [extracellular space] ⇌ GDP(3-) [periplasm] | several | - | KBFNKLDD_02793 or KBFNKLDD_02342 or KBFNKLDD_01493 or KBFNKLDD_03446 | -
Trimethylamine transport via diffusion (extracellular to periplasm) | trimethylammonium [extracellular space] ⇌ trimethylammonium [periplasm] | several | - | KBFNKLDD_03446 or KBFNKLDD_02793 or KBFNKLDD_02342 or KBFNKLDD_01493 | -
Trimethylamine N-oxide transport via diffusion (extracellular to periplasm) | trimethylamine N-oxide [extracellular space] ⇌ trimethylamine N-oxide [periplasm] | several | - | KBFNKLDD_03446 or KBFNKLDD_02793 or KBFNKLDD_02342 or KBFNKLDD_01493 | -
trehalose transport via diffusion (extracellular to periplasm) | alpha,alpha-trehalose [extracellular space] ⇌ alpha,alpha-trehalose [periplasm] | several | - | KBFNKLDD_03446 or KBFNKLDD_02793 or KBFNKLDD_02342 or KBFNKLDD_01493 | -
L-tryptophan transport via diffusion (extracellular to periplasm) | L-tryptophan zwitterion [extracellular space] ⇌ L-tryptophan zwitterion [periplasm] | several | - | KBFNKLDD_03446 or KBFNKLDD_02793 or KBFNKLDD_02342 or KBFNKLDD_01493 | -
Pantothenate transport via diffusion (extracellular to periplasm) | (R)-pantothenate [extracellular space] ⇌ (R)-pantothenate [periplasm] | several | - | KBFNKLDD_03446 or KBFNKLDD_02793 or KBFNKLDD_02342 or KBFNKLDD_01493 | -
L-tyrosine transport via diffusion (extracellular to periplasm) | L-tyrosine [extracellular space] ⇌ L-tyrosine [periplasm] | several | - | KBFNKLDD_03446 or KBFNKLDD_02793 or KBFNKLDD_02342 or KBFNKLDD_01493 | -
uracil transport via diffusion (extracellular to periplasm) | uracil [extracellular space] ⇌ uracil [periplasm] | several | - | KBFNKLDD_03446 or KBFNKLDD_02793 or KBFNKLDD_02342 or KBFNKLDD_01493 | -
Urea transport via diffusion (extracellular to periplasm) | carbamimidic acid [extracellular space] ⇌ carbamimidic acid [periplasm] | several | - | KBFNKLDD_03446 or KBFNKLDD_02793 or KBFNKLDD_02342 or KBFNKLDD_01493 | -
ethanesulfonate transport via diffusion (extracellular to periplasm) | ethanesulfonate [extracellular space] ⇌ ethanesulfonate [periplasm] | several | - | KBFNKLDD_03446 or KBFNKLDD_02793 or KBFNKLDD_02342 or KBFNKLDD_01493 | -
butanesulfonate transport via diffusion (extracellular to periplasm) | butane-1-sulfonate [extracellular space] ⇌ butane-1-sulfonate [periplasm] | several | - | KBFNKLDD_03446 or KBFNKLDD_02793 or KBFNKLDD_02342 or KBFNKLDD_01493 | -
lipoate transport via diffusion (extracellular to periplasm) | (R)-lipoic acid [extracellular space] ⇌ (R)-lipoic acid [periplasm] | several | - | KBFNKLDD_02342 or KBFNKLDD_01493 or KBFNKLDD_02793 or KBFNKLDD_03446 | -
L-valine transport via diffusion (extracellular to periplasm) | L-valine zwitterion [extracellular space] ⇌ L-valine zwitterion [periplasm] | several | - | KBFNKLDD_03446 or KBFNKLDD_02793 or KBFNKLDD_02342 or KBFNKLDD_01493 | -
xanthine transport via diffusion (extracellular to periplasm) | 7H-xanthine [extracellular space] ⇌ 7H-xanthine [periplasm] | several | - | KBFNKLDD_03446 or KBFNKLDD_02793 or KBFNKLDD_02342 or KBFNKLDD_01493 | -
D-xylose transport via diffusion (extracellular to periplasm) | D-xylopyranose [extracellular space] ⇌ D-xylopyranose [periplasm] | several | - | KBFNKLDD_03446 or KBFNKLDD_02793 or KBFNKLDD_02342 or KBFNKLDD_01493 | -
3-phenylpropionate transport via diffusion (extracellular to periplasm) | 3-phenylpropionate [extracellular space] ⇌ 3-phenylpropionate [periplasm] | several | - | KBFNKLDD_03446 or KBFNKLDD_02793 or KBFNKLDD_02342 or KBFNKLDD_01493 | -
4-aminobutyrate transport via diffusion (extracellular to periplasm) | gamma-aminobutyric acid [extracellular space] ⇌ gamma-aminobutyric acid [periplasm] | several | - | KBFNKLDD_03446 or KBFNKLDD_02793 or KBFNKLDD_02342 or KBFNKLDD_01493 | -
Phosphonate transport via diffusion (extracellular to periplasm) | hydrogenphosphite [extracellular space] ⇌ hydrogenphosphite [periplasm] | several | - | KBFNKLDD_03446 or KBFNKLDD_02793 or KBFNKLDD_02342 or KBFNKLDD_01493 | -
beta D-galactose transport via diffusion (extracellular to periplasm) | beta-D-galactose [extracellular space] ⇌ beta-D-galactose [periplasm] | several | - | KBFNKLDD_01493 or KBFNKLDD_03446 or KBFNKLDD_02793 or KBFNKLDD_02342 | -
putrescine transport via diffusion (extracellular to periplasm) | 1,4-butanediammonium [extracellular space] ⇌ 1,4-butanediammonium [periplasm] | several | - | KBFNKLDD_03446 or KBFNKLDD_02793 or KBFNKLDD_02342 or KBFNKLDD_01493 | -
pyruvate transport via diffusion (extracellular to periplasm) | pyruvate [extracellular space] ⇌ pyruvate [periplasm] | several | - | KBFNKLDD_03446 or KBFNKLDD_02793 or KBFNKLDD_02342 or KBFNKLDD_01493 | -
sulfoaceate transport via diffusion (extracellular to periplasm) | sulfonatoacetate [extracellular space] ⇌ sulfonatoacetate [periplasm] | several | - | KBFNKLDD_02342 or KBFNKLDD_01493 or KBFNKLDD_03446 or KBFNKLDD_02793 | -
D-serine transport via diffusion (extracellular to periplasm) | D-serine [extracellular space] ⇌ D-serine [periplasm] | several | - | KBFNKLDD_03446 or KBFNKLDD_02793 or KBFNKLDD_02342 or KBFNKLDD_01493 | -
L-serine transport via diffusion (extracellular to periplasm) | L-serine [extracellular space] ⇌ L-serine [periplasm] | several | - | KBFNKLDD_03446 or KBFNKLDD_02793 or KBFNKLDD_02342 or KBFNKLDD_01493 | -
nitric oxide transport via diffusion (extracellular to periplasm) | nitric oxide [extracellular space] ⇌ nitric oxide [periplasm] | several | - | KBFNKLDD_03446 or KBFNKLDD_02793 or KBFNKLDD_02342 or KBFNKLDD_01493 | -
nitrious oxide transport via diffusion (extracellular to periplasm) | dinitrogen oxide [extracellular space] ⇌ dinitrogen oxide [periplasm] | several | - | KBFNKLDD_03446 or KBFNKLDD_02793 or KBFNKLDD_02342 or KBFNKLDD_01493 | -
phenethylamine transport via diffusion (extracellular to periplasm) | 2-phenylethanaminium [extracellular space] ⇌ 2-phenylethanaminium [periplasm] | several | - | KBFNKLDD_03446 or KBFNKLDD_02793 or KBFNKLDD_02342 or KBFNKLDD_01493 | -
phenethylacetaldehyde transport via diffusion (extracellular to periplasm) | phenylacetaldehyde [extracellular space] ⇌ phenylacetaldehyde [periplasm] | several | - | KBFNKLDD_03446 or KBFNKLDD_02793 or KBFNKLDD_02342 or KBFNKLDD_01493 | -
N-acetyl-D-galactosamine 1-phosphate transport via diffusion (extracellular to periplasm) | N-acetyl-alpha-D-galactosamine 1-phosphate(2-) [extracellular space] ⇌ N-acetyl-alpha-D-galactosamine 1-phosphate(2-) [periplasm] | several | - | KBFNKLDD_03446 or KBFNKLDD_02793 or KBFNKLDD_02342 or KBFNKLDD_01493 | -
N-acetyl-D-galactosamine transport via diffusion (extracellular to periplasm) | N-acetyl-alpha-D-galactosamine [extracellular space] ⇌ N-acetyl-alpha-D-galactosamine [periplasm] | several | - | KBFNKLDD_03446 or KBFNKLDD_02793 or KBFNKLDD_02342 or KBFNKLDD_01493 | -
D-glucuronate 1-phosphate transport via diffusion (extracellular to periplasm) | 1-phosphonato-alpha-D-glucuronate(3-) [extracellular space] ⇌ 1-phosphonato-alpha-D-glucuronate(3-) [periplasm] | several | - | KBFNKLDD_03446 or KBFNKLDD_02793 or KBFNKLDD_02342 or KBFNKLDD_01493 | -
UDP-D-glucuronate transport via diffusion (extracellular to periplasm) | UDP-alpha-D-glucuronate(3-) [extracellular space] ⇌ UDP-alpha-D-glucuronate(3-) [periplasm] | several | - | KBFNKLDD_03446 or KBFNKLDD_02793 or KBFNKLDD_02342 or KBFNKLDD_01493 | -
isethionate transport via diffusion (extracellular to periplasm) | isethionate [extracellular space] ⇌ isethionate [periplasm] | several | - | KBFNKLDD_03446 or KBFNKLDD_02793 or KBFNKLDD_02342 or KBFNKLDD_01493 | -
UDPglucose transport via diffusion (extracellular to periplasm) | UDP-alpha-D-glucose(2-) [extracellular space] ⇌ UDP-alpha-D-glucose(2-) [periplasm] | several | - | KBFNKLDD_03446 or KBFNKLDD_02793 or KBFNKLDD_02342 or KBFNKLDD_01493 | -
UDPgalactose transport via diffusion (extracellular to periplasm) | UDP-alpha-D-galactose(2-) [extracellular space] ⇌ UDP-alpha-D-galactose(2-) [periplasm] | several | - | KBFNKLDD_02793 or KBFNKLDD_02342 or KBFNKLDD_01493 or KBFNKLDD_03446 | -
N-acetyl-D-glucosamine 1-phosphate transport via diffusion (extracellular to periplasm) | N-acetyl-alpha-D-glucosamine 1-phosphate(2-) [extracellular space] ⇌ N-acetyl-alpha-D-glucosamine 1-phosphate(2-) [periplasm] | several | - | KBFNKLDD_03446 or KBFNKLDD_02793 or KBFNKLDD_02342 or KBFNKLDD_01493 | -
UDP-N-acetyl-D-glucosamine transport via diffusion (extracellular to periplasm) | UDP-N-acetyl-alpha-D-glucosamine(2-) [extracellular space] ⇌ UDP-N-acetyl-alpha-D-glucosamine(2-) [periplasm] | several | - | KBFNKLDD_03446 or KBFNKLDD_02793 or KBFNKLDD_02342 or KBFNKLDD_01493 | -
UDP-N-acetyl-D-galactosamine transport via diffusion (extracellular to periplasm) | UDP-N-acetyl-alpha-D-galactosamine(2-) [extracellular space] ⇌ UDP-N-acetyl-alpha-D-galactosamine(2-) [periplasm] | several | - | KBFNKLDD_03446 or KBFNKLDD_02793 or KBFNKLDD_02342 or KBFNKLDD_01493 | -
Cyanide transport via diffusion (extracellular to periplasm) | hydrogen cyanide [extracellular space] ⇌ hydrogen cyanide [periplasm] | several | - | KBFNKLDD_03446 or KBFNKLDD_02793 or KBFNKLDD_02342 or KBFNKLDD_01493 | -
sulfite transport via diffusion (extracellular to periplasm) | sulfite [extracellular space] ⇌ sulfite [periplasm] | several | - | KBFNKLDD_03446 or KBFNKLDD_02793 or KBFNKLDD_02342 or KBFNKLDD_01493 | -
Thiocyanate transport via diffusion (extracellular to periplasm) | thiocyanate [extracellular space] ⇌ thiocyanate [periplasm] | several | - | KBFNKLDD_03446 or KBFNKLDD_02793 or KBFNKLDD_02342 or KBFNKLDD_01493 | -
L-methionine S-oxide diffusion (extracellular) | L-methionine (S)-S-oxide [extracellular space] ⇌ L-methionine (S)-S-oxide [periplasm] | several | - | KBFNKLDD_03446 or KBFNKLDD_02793 or KBFNKLDD_02342 or KBFNKLDD_01493 | -
L-methionine R-oxide diffusion (extracellular) | L-methionine (R)-S-oxide [extracellular space] ⇌ L-methionine (R)-S-oxide [periplasm] | several | - | KBFNKLDD_03446 or KBFNKLDD_02793 or KBFNKLDD_02342 or KBFNKLDD_01493 | -
3UMP transport via diffusion (extracellular to periplasm) | 3'-UMP(2-) [extracellular space] ⇌ 3'-UMP(2-) [periplasm] | several | - | KBFNKLDD_03446 or KBFNKLDD_02793 or KBFNKLDD_02342 or KBFNKLDD_01493 | -
methanesulfonate transport via diffusion (extracellular to periplasm) | methanesulfonate [extracellular space] ⇌ methanesulfonate [periplasm] | several | - | KBFNKLDD_03446 or KBFNKLDD_02793 or KBFNKLDD_02342 or KBFNKLDD_01493 | -
3GMP transport via diffusion (extracellular to periplasm) | guanosine 3'-monophosphate(2-) [extracellular space] ⇌ guanosine 3'-monophosphate(2-) [periplasm] | several | - | KBFNKLDD_03446 or KBFNKLDD_02793 or KBFNKLDD_02342 or KBFNKLDD_01493 | -
sulfate transport via diffusion (extracellular to periplasm) | sulfate [extracellular space] ⇌ sulfate [periplasm] | several | - | KBFNKLDD_03446 or KBFNKLDD_02793 or KBFNKLDD_02342 or KBFNKLDD_01493 | -
dopamine transport via diffusion (extracellular to periplasm) | dopaminium(1+) [extracellular space] ⇌ dopaminium(1+) [periplasm] | several | - | KBFNKLDD_03446 or KBFNKLDD_02793 or KBFNKLDD_02342 or KBFNKLDD_01493 | -
4-hydroxyphenylacetaldehyde transport via diffusion (extracellular to periplasm) | (4-hydroxyphenyl)acetaldehyde [extracellular space] ⇌ (4-hydroxyphenyl)acetaldehyde [periplasm] | several | - | KBFNKLDD_03446 or KBFNKLDD_02793 or KBFNKLDD_02342 or KBFNKLDD_01493 | -
spermidine transport via diffusion (extracellular to periplasm) | spermidine(3+) [extracellular space] ⇌ spermidine(3+) [periplasm] | several | - | KBFNKLDD_01493 or KBFNKLDD_03446 or KBFNKLDD_02793 or KBFNKLDD_02342 | -
ethanolamine transport via diffusion (extracellular) | ethanolaminium(1+) [extracellular space] ⇌ ethanolaminium(1+) [periplasm] | several | - | KBFNKLDD_03446 or KBFNKLDD_02793 or KBFNKLDD_02342 or KBFNKLDD_01493 | -
glycerophosphserine transport via diffusion (extracellular to periplasm) | sn-glycero-3-phosphoserine(1-) [extracellular space] ⇌ sn-glycero-3-phosphoserine(1-) [periplasm] | several | - | KBFNKLDD_03446 or KBFNKLDD_02793 or KBFNKLDD_02342 or KBFNKLDD_01493 | -
succinate transport via diffusion (extracellular to periplasm) | succinate(2-) [extracellular space] ⇌ succinate(2-) [periplasm] | several | - | KBFNKLDD_03446 or KBFNKLDD_02793 or KBFNKLDD_02342 or KBFNKLDD_01493 | -
sucrose transport transport via diffusion (extracellular to periplasm) | sucrose [extracellular space] ⇌ sucrose [periplasm] | several | - | KBFNKLDD_03446 or KBFNKLDD_02793 or KBFNKLDD_02342 or KBFNKLDD_01493 | -
Glycerol-2-phosphate transport via diffusion (extracellular to periplasm) | glycerol 2-phosphate(2-) [extracellular space] ⇌ glycerol 2-phosphate(2-) [periplasm] | several | - | KBFNKLDD_03446 or KBFNKLDD_02793 or KBFNKLDD_02342 or KBFNKLDD_01493 | -
phospho-L-serine transport via diffusion (extracellular to periplasm) | O-phosphonato-L-serine(2-) [extracellular space] ⇌ O-phosphonato-L-serine(2-) [periplasm] | several | - | KBFNKLDD_03446 or KBFNKLDD_02793 or KBFNKLDD_02342 or KBFNKLDD_01493 | -
Tartrate transport via diffusion (extracellular to periplasm) | L-tartrate(2-) [extracellular space] ⇌ L-tartrate(2-) [periplasm] | several | - | KBFNKLDD_03446 or KBFNKLDD_02793 or KBFNKLDD_02342 or KBFNKLDD_01493 | -
Ribose 5-phosphate transport via diffusion (extracellular to periplasm) | D-ribofuranose 5-phosphate(2-) [extracellular space] ⇌ D-ribofuranose 5-phosphate(2-) [periplasm] | several | - | KBFNKLDD_03446 or KBFNKLDD_02793 or KBFNKLDD_02342 or KBFNKLDD_01493 | -
phospho-L-threonine transport via diffusion (extracellular to periplasm) | O-phosphonato-L-threonine(2-) [extracellular space] ⇌ O-phosphonato-L-threonine(2-) [periplasm] | several | - | KBFNKLDD_03446 or KBFNKLDD_02793 or KBFNKLDD_02342 or KBFNKLDD_01493 | -
phopho-L-tyrosine transport via diffusion (extracellular to periplasm) | O(4)-phosphonatotyrosine(2-) [extracellular space] ⇌ O(4)-phosphonatotyrosine(2-) [periplasm] | several | - | KBFNKLDD_03446 or KBFNKLDD_02793 or KBFNKLDD_02342 or KBFNKLDD_01493 | -
taurine transport via diffusion (extracellular to periplasm) | taurine [extracellular space] ⇌ taurine [periplasm] | several | - | KBFNKLDD_03446 or KBFNKLDD_02793 or KBFNKLDD_02342 or KBFNKLDD_01493 | -
L-threonine transport via diffusion (extracellular to periplasm) | L-threonine zwitterion [extracellular space] ⇌ L-threonine zwitterion [periplasm] | several | - | KBFNKLDD_03446 or KBFNKLDD_02793 or KBFNKLDD_02342 or KBFNKLDD_01493 | -
thymidine transport via diffusion (extracellular to periplasm) | thymidine [extracellular space] ⇌ thymidine [periplasm] | several | - | KBFNKLDD_03446 or KBFNKLDD_02793 or KBFNKLDD_02342 or KBFNKLDD_01493 | -
citrate transport via diffusion (extracellular to periplasm) | citrate(3-) [extracellular space] ⇌ citrate(3-) [periplasm] | several | - | KBFNKLDD_03446 or KBFNKLDD_02793 or KBFNKLDD_02342 or KBFNKLDD_01493 | -

Subsystem: Transport, Outer Membrane Porin